Alternate Carbon Metabolism in an organism or community that the file does not name
Subsystem of SRR9275185.asm1 (Gibbons-Lab/2021_microbiome_course_data), a genome-scale metabolic model of an organism or community that the file does not name. It holds 107 reactions and 76 genes.
The model file names no subsystems; reactions are grouped by the subsystem or pathway that their identifiers have in BiGG, VMH, KEGG or MetaCyc, so a group may be only a fragment of its pathway.

- (S)-Propane-1,2-diol [extracellular space] ⇌ (S)-Propane-1,2-diol [cytosol]. S-Propane-1,2-diol facilitated transport, encoded by k141_27_69. MetaNetX MNXR94684.
- H+ + L-Lactaldehyde + NADH ⇌ (S)-Propane-1,2-diol + NAD+ in the cytosol. Lacaldehyde reductase (S-propane-1,2-diol forming) (EC 1.1.1.77), encoded by k141_28_149 or k141_28_54 or k141_34_7 or k141_39_168. Rhea 15933, 15934; KEGG R02258; MetaNetX MNXR95714.
- 2-dehydro-3-deoxy-D-arabinonate ⇌ Glycolaldehyde + Pyruvate in the cytosol. 2-dehydro-3-deoxy-D-arabinonate Aldolase, encoded by k141_37_17.
- 2-Dehydro-D-gluconate + H+ + NADH → D-Gluconate + NAD+ in the cytosol. 2-dehydro-D-gluconate reductase (NADH), encoded by k141_24_68. Rhea 27910, 27911; MetaNetX MNXR94783.
- D-Gluconate + NAD+ ⇌ 5-Dehydro-D-gluconate + H+ + NADH in the cytosol. 5-keto-D-gluconate 5-reductase, encoded by k141_58_5.
- 5-Dehydro-D-gluconate + H+ + NADPH → D-Gluconate + NADP+ in the cytosol. 5-dehydro-D-gluconate reductase (EC 1.1.1.69), encoded by k141_58_5. Rhea 23936, 23937; KEGG R01740; MetaNetX MNXR95065.
- ATP + D-Gluconate → 6-Phospho-D-gluconate + ADP + H+ in the cytosol. Gluconokinase (EC 2.7.1.12), encoded by k141_3_17 or k141_69_23. Rhea 19433, 19434; KEGG R01737; MetaNetX MNXR100390.
- 6-Phospho-D-gluconate + H2O → D-Gluconate + Phosphate in the cytosol. Phosphogluconate phosphatase, encoded by k141_27_156.
- 5-Dehydro-D-gluconate + H+ + NADH ⇌ L-Idonate + NAD+ in the cytosol. L-idonate 5-dehydrogenase (EC 1.1.1.264, 1.1.1.366), no gene assigned. Rhea 21172, 21173; KEGG R05683; MetaNetX MNXR100801.
- 2-Dehydro-D-gluconate + H+ + NADPH → D-Gluconate + NADP+ in the cytosol. 2-dehydro-D-gluconate reductase (NADPH) (EC 1.1.1.215), encoded by k141_24_68. Rhea 16653, 16654; KEGG R01739; MetaNetX MNXR94784.
- N-Acetylneuraminate → N-Acetyl-D-mannosamine + Pyruvate in the cytosol. N-Acetylneuraminate lyase (EC 4.1.3.3), encoded by k141_37_17. Rhea 23296, 23297; KEGG R01811; MetaNetX MNXR95296.
- N-Acetyl-D-mannosamine + ATP → N-Acetyl-D-mannosamine 6-phosphate + ADP + H+ in the cytosol. N-acetyl-D-mannosamine kinase (EC 2.7.1.60), encoded by k141_28_166 or k141_28_193. Rhea 25253, 25254; KEGG R02705; MetaNetX MNXR95805.
- N-Acetyl-D-mannosamine 6-phosphate ⇌ N-Acetyl-D-glucosamine 6-phosphate in the cytosol. N-acetylmannosamine 6-phosphate epimerase (EC 5.1.3.9), no gene assigned. Rhea 25257, 25258; KEGG R02087; MetaNetX MNXR95804.
- N-Acetyl-D-glucosamine 6-phosphate + H2O → Acetate + D-Glucosamine 6-phosphate in the cytosol. N-acetylglucosamine-6-phosphate deacetylase (EC 3.5.1.25), encoded by k141_55_138. Rhea 22936, 22937; KEGG R02059; MetaNetX MNXR95528.
- D-Glucosamine 6-phosphate + H2O → D-Fructose 6-phosphate + Ammonium in the cytosol. Glucosamine-6-phosphate deaminase (EC 3.5.99.6), encoded by k141_55_139. KEGG R00765; MetaNetX MNXR99905.
- D-Fructose 6-phosphate + H2O → D-Fructose + Phosphate in the cytosol. D-fructose 6-phosphate phosphatase, encoded by k141_36_11 or k141_39_82. MetaNetX MNXR99077.
- ATP + D-Fructose → ADP + D-Fructose 6-phosphate + H+ in the cytosol. Hexokinase (D-fructose:ATP) (EC 2.7.1.1, 2.7.1.4), encoded by k141_28_168 or k141_55_141 or k141_55_143 or k141_55_51. KEGG R00867; MetaNetX MNXR100614.
- D-Mannitol 1-phosphate + NAD+ ⇌ D-Fructose 6-phosphate + H+ + NADH in the cytosol. Mannitol-1-phosphate 5-dehydrogenase (EC 1.1.1.17), no gene assigned. Rhea 19661, 19662; KEGG R02703; MetaNetX MNXR101311.
- D-Mannose 6-phosphate ⇌ D-Fructose 6-phosphate in the cytosol. Mannose-6-phosphate isomerase (EC 5.3.1.8), encoded by k141_14_2 or k141_66_12. KEGG R01819; MetaNetX MNXR101382.
- NAD+ + D-Sorbitol 6-phosphate ⇌ D-Fructose 6-phosphate + H+ + NADH in the cytosol. Sorbitol-6-phosphate dehydrogenase (EC 1.1.1.140), no gene assigned. Rhea 19837, 19838; KEGG R05607; MetaNetX MNXR104285.
- D-Glucose ⇌ D-Fructose in the cytosol. Xylose isomerase (EC 5.3.1.5), encoded by k141_28_179. Rhea 28546, 28547; KEGG R00307; MetaNetX MNXR105254.
- Adenosine + H2O → Adenine + D-Ribose in the cytosol. Adenosine hydrolase (EC 3.2.2.1, 3.2.2.7, 3.2.2.8), encoded by k141_24_132 or k141_35_11 or k141_37_83. Rhea 18669, 18670; KEGG R01245; MetaNetX MNXR95459.
- ATP + D-Ribose → ADP + H+ + Alpha-D-Ribose 5-phosphate in the cytosol. Ribokinase (EC 2.7.1.15), encoded by k141_35_9 or k141_55_51. MetaNetX MNXR103431.
- Alpha-D-Ribose 1-phosphate ⇌ Alpha-D-Ribose 5-phosphate in the cytosol. Phosphopentomutase (EC 5.4.2.2, 5.4.2.7), encoded by k141_28_107 or k141_37_23. MetaNetX MNXR103115.
- H2O + Alpha-D-Ribose 5-phosphate → Phosphate + D-Ribose in the cytosol. Ribose 5-phosphate phosphatase, encoded by k141_36_11 or k141_39_82. MetaNetX MNXR103410.
- Methanol + NAD+ ⇌ Formaldehyde + H+ + NADH in the cytosol. Alcohol dehydrogenase (methanol) (EC 1.1.1.244), encoded by k141_28_149 or k141_28_54 or k141_34_7. Rhea 19401, 19402; KEGG R00605; MetaNetX MNXR95708.
- Butanol + NAD+ ⇌ Butanal + H+ + NADH in the cytosol. Alcohol dehydrogenase (butanol) (EC 1.1.1.-), encoded by k141_28_149 or k141_28_58. Rhea 33199, 33200; KEGG R03544; MetaNetX MNXR95728.
- Butanal + H2O + NAD+ → Butyrate (n-C4:0) + 2 H+ + NADH in the cytosol. Aldehyde dehydrogenase (butanal, NAD), encoded by k141_39_168. MetaNetX MNXR95755.
- H2O + NAD+ + Phenylacetaldehyde ⇌ 2 H+ + NADH + Phenylacetic acid in the cytosol. Aldehyde dehydrogenase (phenylacetaldehyde, NAD) (EC 1.2.1.39, 1.2.1.5), encoded by k141_39_168. Rhea 21392, 21393; KEGG R02536; MetaNetX MNXR95743.
- L-Arabinose ⇌ L-Ribulose in the cytosol. L-arabinose isomerase (EC 5.3.1.4, 5.3.1.5), encoded by k141_69_21. MetaNetX MNXR95922.
- ATP + L-Ribulose → ADP + H+ + L-Ribulose 5-phosphate in the cytosol. L-ribulokinase (L-ribulose) (EC 2.7.1.16), encoded by k141_55_182 or k141_69_23. Rhea 22072, 22073; KEGG R02439; MetaNetX MNXR103433.
- L-Ribulose 5-phosphate ⇌ D-Xylulose 5-phosphate in the cytosol. L-ribulose-phosphate 4-epimerase (EC 5.1.3.4), encoded by k141_62_14 or k141_69_22. Rhea 22368, 22369; KEGG R05850; MetaNetX MNXR103434.
- L-ascorbate-6-phosphate + H2O → 3-keto-L-gulonate-6-phosphate + H+ in the cytosol. L-ascorbate 6-phosphate lactonase (EC 3.1.1.-), no gene assigned. Rhea 28803, 28804; KEGG R07677; MetaNetX MNXR138067.
- 3-keto-L-gulonate-6-phosphate + H+ → CO2 + L-Xylulose 5-phosphate in the cytosol. 3-keto-L-gulonate 6-phosphate decarboxylase (EC 4.1.1.85), no gene assigned. Rhea 14353, 14354; KEGG R07125; MetaNetX MNXR100935.
- L-Xylulose 5-phosphate → L-Ribulose 5-phosphate in the cytosol. L-xylulose 5-phosphate 3-epimerase (EC 5.-.-.-, 5.1.3.22), no gene assigned. Rhea 18497, 18498; KEGG R03244; MetaNetX MNXR105224.
- 6-Phospho-beta-D-glucosyl-(1,4)-D-glucose + H2O → D-Glucose 6-phosphate + D-Glucose in the cytosol. 6-phospho-beta-glucosidase, no gene assigned. MetaNetX MNXR96242.
- D-Glucose 1-phosphate ⇌ D-Glucose 6-phosphate in the cytosol. Phosphoglucomutase (EC 5.4.2.2, 5.4.2.5, 5.4.2.8), encoded by k141_27_156 or k141_28_107 or k141_37_23. KEGG R08639; MetaNetX MNXR102548.
- Cyclic diguanosine monophosphate + H2O → 5-Phosphoguanylyl(3->5)guanosine + H+ in the cytosol. 3,5-cyclic-nucleotide phosphodiesterase, encoded by k141_24_36. MetaNetX MNXR96524.
- Cytidine + H2O → Cytosine + D-Ribose in the cytosol. Cytidine hydrolase (EC 3.2.2.3, 3.2.2.8), encoded by k141_35_11. Rhea 27958, 27959; KEGG R02137; MetaNetX MNXR97040.
- Diacetylchitobiose-6-phosphate + H2O → N-Acetyl-D-glucosamine 6-phosphate + N-Acetyl-D-glucosamine in the cytosol. Diacetylchitobiose-6-phosphate hydrolase, no gene assigned. MetaNetX MNXR96671.
- 2,5-diketo-D-gluconate + H+ + NADPH → 2-Dehydro-L-gulonate + NADP+ in the cytosol. 2,5-diketo-D-gluconate reductase, encoded by k141_55_183 or k141_69_5. MetaNetX MNXR97489.
- 2-Dehydro-L-gulonate + H+ + NADH → L-Idonate + NAD+ in the cytosol. 2-dehydro-L-gulonate reductase (NADH), encoded by k141_24_68. MetaNetX MNXR94787.
- 2-Dehydro-L-gulonate + H+ + NADPH → L-Idonate + NADP+ in the cytosol. 2-dehydro-L-gulonate reductase (NADPH), encoded by k141_24_68. MetaNetX MNXR94788.
- 2,5-diketo-D-gluconate + H+ + NADH → 5-Dehydro-D-gluconate + NAD+ in the cytosol. 2,5-diketo-D-gluconate reductase (NADH), encoded by k141_24_68. Rhea 30103, 30104; MetaNetX MNXR97490.
- 2,5-diketo-D-gluconate + H+ + NADPH → 5-Dehydro-D-gluconate + NADP+ in the cytosol. 2,5-diketo-D-gluconate reductase (NADPH) (EC 1.1.1.215), encoded by k141_24_68. Rhea 27634, 27635; KEGG R08879; MetaNetX MNXR97491.
- ATP + Deoxyribose → 2-Deoxy-D-ribose 5-phosphate + ADP + H+ in the cytosol. Deoxyribokinase (EC 2.7.1.15), encoded by k141_35_9 or k141_55_51. KEGG R02750; MetaNetX MNXR97781.
- 2-Deoxy-D-ribose 5-phosphate → Acetaldehyde + Glyceraldehyde 3-phosphate in the cytosol. Deoxyribose-phosphate aldolase (EC 4.1.2.4), no gene assigned. Rhea 12821, 12822; KEGG R01066; MetaNetX MNXR97787.
- Acetaldehyde + H2O + NAD+ → Acetate + 2 H+ + NADH in the cytosol. Aldehyde dehydrogenase (acetaldehyde, NAD) (EC 1.2.1.3, 1.2.1.5), encoded by k141_39_168. Rhea 25294, 25295; KEGG R00710; MetaNetX MNXR95749.
- Acetaldehyde + H2O + NADP+ → Acetate + 2 H+ + NADPH in the cytosol. Aldehyde dehydrogenase (acetaldehyde, NADP) (EC 1.2.1.-, 1.2.1.4, 1.2.1.5), encoded by k141_39_168. Rhea 25298, 25299; KEGG R00711; MetaNetX MNXR95750.
- Glyceraldehyde 3-phosphate + H2O → D-Glyceraldehyde + Phosphate in the cytosol. Glyceraldehyde-3-phosphate phosphatase, encoded by k141_39_82.
- D-Glyceraldehyde + H+ + NADH ⇌ Glycerol + NAD+ in the cytosol. Alcohol dehydrogenase (glycerol) (EC 1.1.1.21, 1.1.1.72), encoded by k141_28_149 or k141_28_54 or k141_28_58 or k141_39_133. Rhea 30027, 30028; KEGG R01036; MetaNetX MNXR95709.
- ATP + Glycerol → ADP + Glycerol 3-phosphate + H+ in the cytosol. Glycerol kinase (EC 2.7.1.30), encoded by k141_55_182. Rhea 21644, 21645; KEGG R00847; MetaNetX MNXR100348.
- Glycerol 3-phosphate + NADP+ ⇌ Dihydroxyacetone phosphate + H+ + NADPH in the cytosol. Glycerol-3-phosphate dehydrogenase (NADP) (EC 1.1.1.94), encoded by k141_70_4. Rhea 11096, 11097; KEGG R00844; MetaNetX MNXR99877.
- Dihydroxyacetone phosphate + H2O → Dihydroxyacetone + Phosphate in the cytosol. Alkaline phosphatase (EC 3.1.3.1, 3.1.3.2), encoded by k141_24_11. Rhea 51728, 51729; KEGG R01010; MetaNetX MNXR95764.
- Dihydroxyacetone + Phosphoenolpyruvate → Dihydroxyacetone phosphate + Pyruvate in the cytosol. Dihydroxyacetone phosphotransferase (EC 2.7.1.121), encoded by k141_27_70. Rhea 18381, 18382; KEGG R01012; MetaNetX MNXR97364.
- L-Fuculose 1-phosphate ⇌ Dihydroxyacetone phosphate + L-Lactaldehyde in the cytosol. L-fuculose 1-phosphate aldolase (EC 4.1.2.17), encoded by k141_69_22. Rhea 12933, 12934; KEGG R02262; MetaNetX MNXR99470.
- H2O + L-Lactaldehyde + NAD+ → 2 H+ + L-Lactate + NADH in the cytosol. Lactaldehyde dehydrogenase (EC 1.2.1.22), encoded by k141_39_168. Rhea 14277, 14278; KEGG R01446; MetaNetX MNXR101018.
- H+ + L-Lactaldehyde + NADPH → (S)-Propane-1,2-diol + NADP+ in the cytosol. Lacaldehyde reductase (S-propane-1,2-diol forming), encoded by k141_34_7.
- D-Fructose 1-phosphate + H2O → D-Fructose + Phosphate in the cytosol. D-fructose 1-phosphate phosphatase, encoded by k141_36_11 or k141_39_82.
- H2O + Sucrose 6-phosphate → D-Fructose + D-Glucose 6-phosphate in the cytosol. Beta-fructofuranosidase (EC 3.2.1.26), encoded by k141_24_135. KEGG R03921; MetaNetX MNXR99590.
- H2O + Melibiose → D-Galactose + D-Glucose in the cytosol. A-galactosidase (melibiose) (EC 3.2.1.22), encoded by k141_47_17. MetaNetX MNXR138470.
- ATP + D-Galactose ⇌ ADP + Alpha-D-Galactose 1-phosphate + H+ in the cytosol. Galactokinase (EC 2.7.1.6), encoded by k141_54_28. Rhea 13553, 13554; KEGG R01092; MetaNetX MNXR99985.
- Alpha-D-Galactose 1-phosphate + UDPglucose ⇌ D-Glucose 1-phosphate + UDPgalactose in the cytosol. UDPglucose--hexose-1-phosphate uridylyltransferase (EC 2.7.7.12), encoded by k141_54_27. Rhea 13989, 13990; KEGG R00955; MetaNetX MNXR143436.
- Maltopentaose + Phosphate ⇌ D-Glucose 1-phosphate + Maltotetraose in the cytosol. Maltodextrin phosphorylase (maltopentaose) (EC 2.4.1.1), encoded by k141_9_9. Rhea 29647, 29648; MetaNetX MNXR101632.
- Maltohexaose + Phosphate ⇌ D-Glucose 1-phosphate + Maltopentaose in the cytosol. Maltodextrin phosphorylase (maltohexaose) (EC 2.4.1.1), encoded by k141_9_9. Rhea 29683, 29684; MetaNetX MNXR101633.
- Maltoheptaose + Phosphate ⇌ D-Glucose 1-phosphate + Maltohexaose in the cytosol. Maltodextrin phosphorylase (maltoheptaose) (EC 2.4.1.1), encoded by k141_9_9. MetaNetX MNXR101634.
- Maltose + Maltohexaose → D-Glucose + Maltoheptaose in the cytosol. Amylomaltase (maltohexaose) (EC 2.4.1.25), encoded by k141_27_171 or k141_28_46. MetaNetX MNXR95803.
- H2O + Maltoheptaose → D-Glucose + Maltohexaose in the cytosol. Maltodextrin glucosidase (maltoheptaose) (EC 3.2.1.20), encoded by k141_47_3 or k141_60_25. MetaNetX MNXR101623.
- H2O + Maltohexaose → D-Glucose + Maltopentaose in the cytosol. Maltodextrin glucosidase (maltohexaose) (EC 3.2.1.20), encoded by k141_47_3 or k141_60_25. MetaNetX MNXR101622.
- Maltose + Maltopentaose → D-Glucose + Maltohexaose in the cytosol. Amylomaltase (maltopentaose) (EC 2.4.1.25), encoded by k141_27_171 or k141_28_46. MetaNetX MNXR95802.
- H2O + Maltopentaose → D-Glucose + Maltotetraose in the cytosol. Maltodextrin glucosidase (maltopentaose) (EC 3.2.1.20, 3.2.1.74), encoded by k141_47_3 or k141_60_25. MetaNetX MNXR101621.
- Maltose + Maltotetraose → D-Glucose + Maltopentaose in the cytosol. Amylomaltase (maltotetraose) (EC 2.4.1.25), encoded by k141_27_171 or k141_28_46. MetaNetX MNXR95801.
- H2O + Maltotetraose → D-Glucose + Maltotriose in the cytosol. Maltodextrin glucosidase (maltotetraose), encoded by k141_47_3 or k141_60_25. MetaNetX MNXR101620.
- Maltose + Maltotriose → D-Glucose + Maltotetraose in the cytosol. Amylomaltase (maltotriose) (EC 2.4.1.25), encoded by k141_27_171 or k141_28_46. MetaNetX MNXR95800.
- H2O + Maltotriose → D-Glucose + Maltose in the cytosol. Maltodextrin glucosidase (maltotriose) (EC 3.2.1.20), encoded by k141_24_90 or k141_47_3 or k141_60_25. MetaNetX MNXR101619.
- Trehalose ⇌ Maltose in the cytosol. Maltose trehalose isomerase (EC 5.4.99.16), encoded by k141_27_173 or k141_47_3 or k141_47_5. Rhea 15145, 15146; KEGG R01557, R06218; MetaNetX MNXR101757.
- UDPglucose ⇌ UDPgalactose in the cytosol. UDPglucose 4-epimerase (EC 5.1.3.2), encoded by k141_28_120 or k141_28_147 or k141_54_2. Rhea 22168, 22169; KEGG R00291; MetaNetX MNXR143428.
- Galactitol 1-phosphate + NAD+ ⇌ H+ + NADH + D-Tagatose 6-phosphate in the cytosol. Galactitol-1-phosphate dehydrogenase (EC 1.1.1.251), encoded by k141_28_50 or k141_39_133. KEGG R05571; MetaNetX MNXR100275.
- (3S)-3-Hydroxyadipyl-CoA + NAD+ ⇌ H+ + NADH + 3-Oxoadipyl-CoA in the cytosol. 3-hydroxyadipyl-CoA dehydrogenase (NAD+) (EC 1.1.1.157, 1.1.1.35), encoded by k141_24_91. Rhea 34851, 34852; KEGG R06941; MetaNetX MNXR100555.
- H+ + Hydroxypyruvate + NADH → (R)-Glycerate + NAD+ in the cytosol. Hydroxypyruvate reductase (NADH) (EC 1.1.1.26, 1.1.1.29, 1.1.1.81), encoded by k141_24_68 or k141_55_162 or k141_55_167. Rhea 17905, 17906; KEGG R01388; MetaNetX MNXR100325.
- H+ + Hydroxypyruvate + NADPH → (R)-Glycerate + NADP+ in the cytosol. Hydroxypyruvate reductase (NADPH) (EC 1.1.1.79, 1.1.1.81), encoded by k141_24_68 or k141_55_162. Rhea 18657, 18658; KEGG R01392; MetaNetX MNXR100336.
- Acetyl-CoA + Hexanoate (n-C6:0) → Acetate + Hexanoyl-CoA (n-C6:0CoA) in the cytosol. Acetyl-CoA:hexanoate-CoA transferase (EC 2.8.3.8), no gene assigned. MetaNetX MNXR100751.
- H2O + Lactose → D-Galactose + D-Glucose in the cytosol. B-galactosidase (EC 3.2.1.108, 3.2.1.23), encoded by k141_35_17 or k141_37_42 or k141_39_20. Rhea 10076, 10077; KEGG R01100, R06114; MetaNetX MNXR101000.
- H2O + Lactose → D-Galactose + D-Glucose in the periplasm. B-galactosidase (EC 3.2.1.108, 3.2.1.23), encoded by k141_46_30. Rhea 10076, 10077; KEGG R01100, R06114; MetaNetX MNXR101000.
- D-Malate + NAD+ → CO2 + NADH + Pyruvate in the cytosol. Malate decarboxylating oxidoreductase (decarboxylating) (EC 1.1.1.83), encoded by k141_54_20. Rhea 18365, 18366; KEGG R00215; MetaNetX MNXR101339.
- FAD + Isovaleryl-CoA ⇌ 3-Methylbut-2-enoyl-CoA + FADH2 in the cytosol. 3-Methylbutanoyl-CoA:(acceptor) 2,3-oxidoreductase (EC 1.3.8.4, 1.3.8.7, 1.3.99.10), no gene assigned. Rhea 12276, 12277; KEGG R04095; MetaNetX MNXR95318.
- 2-Methylcitrate → Cis-2-Methylaconitate + H2O in the cytosol. 2-methylcitrate dehydratase (EC 4.2.1.79), no gene assigned. Rhea 17725, 17726; KEGG R04424; MetaNetX MNXR101413.
- Cis-2-Methylaconitate + H2O ⇌ Methylisocitrate in the cytosol. 2-methylisocitrate dehydratase (EC 4.2.1.99), encoded by k141_55_87. Rhea 17941, 17942; KEGG R04425; MetaNetX MNXR101580.
- H+ + (S)-Methylmalonyl-CoA → CO2 + Propanoyl-CoA in the cytosol. Methylmalonyl-CoA decarboxylase (EC 4.1.1.41, 4.1.1.9), encoded by k141_28_8. Rhea 21396, 21397; KEGG R00923; MetaNetX MNXR101656.
- Phosphate + Propanoyl-CoA → CoA + Propanoyl phosphate in the cytosol. Phosphate acetyltransferase (EC 2.3.1.222, 2.3.1.8), encoded by k141_39_14. Rhea 28046, 28047; KEGG R00921; MetaNetX MNXR102416.
- ADP + Propanoyl phosphate ⇌ ATP + Propionate (n-C3:0) in the cytosol. Propionate kinase (EC 2.7.2.15), encoded by k141_39_15. MetaNetX MNXR95897.
- 2-Oxobutanoate + CoA → Formate + Propanoyl-CoA in the cytosol. 2-Oxobutanoate formate lyase (EC 2.3.1.54), encoded by k141_1_12 or (k141_1_11 and k141_1_12). Rhea 28054, 28055; KEGG R06987; MetaNetX MNXR102135.
- 2-Phosphoglycolate + H2O → Glycolate + Phosphate in the cytosol. Phosphoglycolate phosphatase (EC 3.1.3.18), encoded by k141_27_156 or k141_39_82. Rhea 14369, 14370; KEGG R01334; MetaNetX MNXR102543.
- D-Mannose 1-phosphate ⇌ D-Mannose 6-phosphate in the cytosol. Phosphomannomutase (EC 5.4.2.8), encoded by k141_28_107 or k141_37_23 or k141_60_71. Rhea 11140, 11141; KEGG R01818; MetaNetX MNXR101729.
- H2O + D-Mannose 6-phosphate → D-Mannose + Phosphate in the cytosol. Mannose 6-phosphate phosphatase, encoded by k141_36_11 or k141_39_82. Rhea 28554, 28555; MetaNetX MNXR101671.
- ATP + D-Mannose → ADP + H+ + D-Mannose 6-phosphate in the cytosol. Hexokinase (D-mannose:ATP) (EC 2.7.1.1, 2.7.1.7), encoded by k141_28_166 or k141_55_141. Rhea 11028, 11029; KEGG R01326; MetaNetX MNXR95795.
- H+ + D-Lactaldehyde + NADPH → (R)-Propane-1,2-diol + NADP+ in the cytosol. Propane-1,2-diol:NADP+ 1-oxidoreductase (EC 1.1.1), encoded by k141_34_7 or k141_55_183. MetaNetX MNXR103108.
- H2O + D-Ribulose 5-phosphate → Phosphate + D-Ribulose in the cytosol. Ribulose-5-Phosphate Phosphatase, encoded by k141_39_82.
- H2O + Sucrose → D-Fructose + D-Glucose in the cytosol. Sucrose hydrolyzing enzyme (EC 2.4.1.10, 2.4.1.4, 2.4.1.9, 3.2.1.10, 3.2.1.20, 3.2.1.26, 3.2.1.48), encoded by k141_24_135 or k141_47_3. KEGG R00801, R06087; MetaNetX MNXR104638.
- H2O + Alpha,alpha'-Trehalose 6-phosphate → D-Glucose 6-phosphate + D-Glucose in the cytosol. Trehalose-6-phosphate hydrolase (EC 3.2.1.122, 3.2.1.93), encoded by k141_47_3. Rhea 23008, 23009; KEGG R00837, R06113; MetaNetX MNXR104925.
- H2O + Uridine → D-Ribose + Uracil in the cytosol. Uridine hydrolase (EC 3.2.2.3), encoded by k141_35_11. Rhea 15577, 15578; KEGG R01080; MetaNetX MNXR105161.
- D-Xylose ⇌ D-Xylulose in the cytosol. Xylose isomerase (EC 5.3.1.5), encoded by k141_28_179. Rhea 22816, 22817; KEGG R01432; MetaNetX MNXR105253.
- ATP + D-Xylulose → ADP + H+ + D-Xylulose 5-phosphate in the cytosol. Xylulokinase (EC 2.7.1.17), encoded by k141_28_192 or k141_55_182 or k141_69_23. Rhea 10964, 10965; KEGG R01639; MetaNetX MNXR105255.
- Gamma-glutamyl-gamma-butyraldehyde + H2O + NADP+ ⇌ Gamma-glutamyl-gamma aminobutyric acid + 2 H+ + NADPH in the cytosol. Gamma-glutamyl-gamma aminobutyric acid dehydrogenase (EC 1.2.1.-), no gene assigned. Rhea 28410, 28411; KEGG R07418; MetaNetX MNXR100113.
- Gamma-glutamyl-gamma aminobutyric acid + H2O → 4-Aminobutanoate + L-Glutamate in the cytosol. Gamma-glutamyl-gamma-aminobutyric acid hydrolase (EC 3.5.1.94), encoded by k141_69_20. Rhea 19737, 19738; KEGG R07419; MetaNetX MNXR100114.
- ATP + L-Glutamate + Putrescine → ADP + Gamma-glutamyl-putrescine + H+ + Phosphate in the cytosol. Gamma glutamyl putrescine synthase (EC 6.3.1.11), encoded by k141_55_173. MetaNetX MNXR100132.
- Gamma-glutamyl-putrescine + H2O + O2 → Gamma-glutamyl-gamma-butyraldehyde + Hydrogen peroxide + Ammonium in the cytosol. Gamma glutamyl putrescine oxidase, no gene assigned. MetaNetX MNXR100131.

Genes: k141_27_69, k141_37_17, k141_24_68, k141_58_5, k141_24_132, k141_35_11, k141_37_83, k141_55_138, k141_28_149, k141_28_54, k141_34_7, k141_28_58, k141_39_133, k141_39_168, k141_24_11, k141_27_171, k141_28_46, k141_28_166, k141_28_193, k141_69_21, k141_24_36, k141_27_70, k141_55_183, k141_69_5, k141_35_9, k141_55_51, k141_36_11, k141_39_82, k141_69_22, k141_24_135, k141_70_4, k141_55_139, k141_54_28, k141_47_17, k141_69_20, k141_55_173, k141_28_50, k141_55_182, k141_3_17, k141_69_23, k141_27_156, k141_24_91, k141_55_141, k141_28_168, k141_55_143, k141_55_162, k141_55_167, k141_35_17, k141_37_42, k141_39_20, k141_46_30, k141_54_20, k141_14_2, k141_66_12, k141_55_87, k141_24_90, k141_47_3, k141_60_25, k141_9_9, k141_28_8, k141_27_173, k141_47_5, k141_1_12, k141_1_11, k141_28_107, k141_37_23, k141_60_71, k141_39_15, k141_39_14, k141_62_14, k141_28_120, k141_28_147, k141_54_2, k141_54_27, k141_28_179, k141_28_192